Pathway: Carbon metabolism - Flavobacterium ammoniigenes
KEGG pathway fan01200
Organism: Flavobacterium ammoniigenes (Prokaryotes > Bacteria > Bacteroidota > Flavobacterium)
Derived from the reference map by orthology, which does not show that the pathway is active here.
Class: Pathway map

Glycolysis, core module involving three-carbon compounds (module M00002, complete in this genome)
(1) Glycerone phosphate <=> D-Glyceraldehyde 3-phosphate. D-Glyceraldehyde 3-phosphate <=> Glycerone phosphate (R01015, EC 5.3.1.1). Catalysed by triosephosphate isomerase (TIM): tpiA (GENT5_14730).
(2) D-Glyceraldehyde 3-phosphate <=> 3-Phospho-D-glyceroyl phosphate. D-Glyceraldehyde 3-phosphate + Orthophosphate + NAD+ <=> 3-Phospho-D-glyceroyl phosphate + NADH + H+ (R01061, EC 1.2.1.12). Catalysed by glyceraldehyde 3-phosphate dehydrogenase (phosphorylating): gapA1 (GENT5_10800), gapA3 (GENT5_16890).
(3) 3-Phospho-D-glyceroyl phosphate <=> 3-Phospho-D-glycerate. ATP + 3-Phospho-D-glycerate <=> ADP + 3-Phospho-D-glyceroyl phosphate (R01512, EC 2.7.2.3). Catalysed by phosphoglycerate kinase: pgk (GENT5_05160).
(4) 3-Phospho-D-glycerate <=> 2-Phospho-D-glycerate. 2-Phospho-D-glycerate <=> 3-Phospho-D-glycerate (R01518, EC 5.4.2.12). Catalysed by 2,3-bisphosphoglycerate-independent phosphoglycerate mutase: gpmI (GENT5_01710).
(5) 2-Phospho-D-glycerate <=> Phosphoenolpyruvate. 2-Phospho-D-glycerate <=> Phosphoenolpyruvate + H2O (R00658, EC 4.2.1.11). Catalysed by enolase 1/2/3: eno (GENT5_09960).
(6) Phosphoenolpyruvate => Pyruvate. ATP + Pyruvate <=> ADP + Phosphoenolpyruvate (R00200, EC 2.7.1.40). Catalysed by pyruvate kinase: pykA (GENT5_04390).

Pentose phosphate pathway, non-oxidative phase, fructose-6P => ribose-5P (module M00007, complete in this genome)
(1) D-Fructose 6-phosphate + D-Glyceraldehyde 3-phosphate <=> D-Erythrose 4-phosphate + D-Xylulose 5-phosphate (R01067, EC 2.2.1.1). Catalysed by transketolase: tktC (GENT5_11910), tktA (GENT5_11920).
(2) D-Erythrose 4-phosphate + D-Fructose 6-phosphate <=> Sedoheptulose 7-phosphate + D-Glyceraldehyde 3-phosphate. Sedoheptulose 7-phosphate + D-Glyceraldehyde 3-phosphate <=> D-Erythrose 4-phosphate + D-Fructose 6-phosphate (R08575, EC 2.2.1.2). Catalysed by transaldolase: tal (GENT5_16680).
(3) Sedoheptulose 7-phosphate + D-Glyceraldehyde 3-phosphate <=> D-Ribose 5-phosphate + D-Xylulose 5-phosphate (R01641, EC 2.2.1.1). Catalysed by transketolase: tktC, tktA.
(4) D-Xylulose 5-phosphate <=> D-Ribulose 5-phosphate. D-Ribulose 5-phosphate <=> D-Xylulose 5-phosphate (R01529, EC 5.1.3.1). Catalysed by ribulose-phosphate 3-epimerase: rpe (GENT5_01030).
(5) D-Ribulose 5-phosphate <=> D-Ribose 5-phosphate. D-Ribose 5-phosphate <=> D-Ribulose 5-phosphate (R01056, EC 5.3.1.6). Catalysed by ribose 5-phosphate isomerase B: rpiB (GENT5_05600).

Glycine cleavage system (module M00621, complete in this genome)
(1) Glycine + Lipoylprotein <=> [Protein]-S8-aminomethyldihydrolipoyllysine + CO2 (R03425, EC 1.4.4.2). Catalysed by glycine cleavage system P protein (glycine dehydrogenase): gcvP (GENT5_09430).
(2) [Protein]-S8-aminomethyldihydrolipoyllysine + Tetrahydrofolate <=> Dihydrolipoylprotein + 5,10-Methylenetetrahydrofolate + Ammonia (R04125, EC 2.1.2.10). Catalysed by glycine cleavage system T protein (aminomethyltransferase): gcvT (GENT5_13820).
(3) Dihydrolipoylprotein => Lipoylprotein. Dihydrolipoylprotein + NAD+ <=> Lipoylprotein + NADH + H+ (R03815, EC 1.8.1.4). Catalysed by dihydrolipoyl dehydrogenase: lpdA1 (GENT5_14510), lpdA2 (GENT5_18340).
(4) From the substrate of step 2: Glycine + Tetrahydrofolate => Ammonia + 5,10-Methylenetetrahydrofolate. Glycine + Tetrahydrofolate + NAD+ <=> 5,10-Methylenetetrahydrofolate + Ammonia + CO2 + NADH + H+ (R01221, EC 1.4.1.27). Catalysed by glycine cleavage system P protein (glycine dehydrogenase): gcvP; dihydrolipoyl dehydrogenase: lpdA1, lpdA2; glycine cleavage system T protein (aminomethyltransferase): gcvT; glycine cleavage system H protein: gcvH (GENT5_02380).

Serine biosynthesis, glycerate-3P => serine (module M00020, complete in this genome)
(1) 3-Phospho-D-glycerate => 3-Phosphonooxypyruvate. 3-Phospho-D-glycerate + NAD+ <=> 3-Phosphonooxypyruvate + NADH + H+ (R01513, EC 1.1.1.95). Catalysed by D-3-phosphoglycerate dehydrogenase / 2-oxoglutarate reductase: GENT5_04590, serA (GENT5_19000).
(2) 3-Phosphonooxypyruvate => O-Phospho-L-serine. O-Phospho-L-serine + 2-Oxoglutarate <=> 3-Phosphonooxypyruvate + L-Glutamate (R04173, EC 2.6.1.52). Catalysed by phosphoserine aminotransferase: serC (GENT5_18990).
(3) O-Phospho-L-serine => L-Serine. O-Phospho-L-serine + H2O <=> L-Serine + Orthophosphate (R00582, EC 3.1.3.3). Catalysed by phosphoserine phosphatase: GENT5_02040.

Citrate cycle, first carbon oxidation, oxaloacetate => 2-oxoglutarate (module M00010, complete in this genome)
(1) Oxaloacetate + Acetyl-CoA <=> Citrate. Citrate + CoA <=> Acetyl-CoA + H2O + Oxaloacetate (R00351, EC 2.3.3.1). Catalysed by citrate synthase: gltA (GENT5_09970).
(2) Citrate => Isocitrate. Citrate <=> cis-Aconitate + H2O (R01325, EC 4.2.1.3). Catalysed by aconitate hydratase 2 / 2-methylisocitrate dehydratase: acnB (GENT5_00180). Then: Isocitrate <=> cis-Aconitate + H2O (R01900, EC 4.2.1.3). Catalysed by aconitate hydratase 2 / 2-methylisocitrate dehydratase: acnB. Alternatively: Citrate <=> Isocitrate (R01324, EC 4.2.1.3). Catalysed by aconitate hydratase 2 / 2-methylisocitrate dehydratase: acnB.
(3) Isocitrate => 2-Oxoglutarate. Isocitrate + NADP+ <=> Oxalosuccinate + NADPH + H+ (R01899, EC 1.1.1.42). Catalysed by isocitrate dehydrogenase: GENT5_18460. Then: Oxalosuccinate <=> 2-Oxoglutarate + CO2 (R00268, EC 1.1.1.42). Catalysed by isocitrate dehydrogenase: GENT5_18460. Alternatively: Isocitrate + NADP+ <=> 2-Oxoglutarate + CO2 + NADPH + H+ (R00267, EC 1.1.1.42). Catalysed by isocitrate dehydrogenase: GENT5_18460.

Cysteine biosynthesis, serine => cysteine (module M00021, complete in this genome)
(1) L-Serine => O-Acetyl-L-serine. L-Serine + Acetyl-CoA <=> O-Acetyl-L-serine + CoA (R00586, EC 2.3.1.30). Catalysed by serine O-acetyltransferase: GENT5_11980.
(2) O-Acetyl-L-serine + Hydrogen sulfide => L-Cysteine. O-Acetyl-L-serine + Hydrogen sulfide <=> L-Cysteine + Acetate (R00897, EC 2.5.1.47). Catalysed by cysteine synthase: cysK (GENT5_18350).

Reductive pentose phosphate cycle (Calvin cycle) (module M00165, partly present)
(1) CO2 + D-Ribulose 1,5-bisphosphate => 3-Phospho-D-glycerate. Reaction R00024. No gene is listed for this step.
(2) 3-Phospho-D-glycerate <=> 3-Phospho-D-glyceroyl phosphate. Reaction R01512 (pgk), as in step 3 of module M00002.
(3) 3-Phospho-D-glyceroyl phosphate <=> D-Glyceraldehyde 3-phosphate. Reaction R01061 (gapA1, gapA3), as in step 2 of module M00002.
(4) D-Glyceraldehyde 3-phosphate <=> Glycerone phosphate. Reaction R01015 (tpiA), as in step 1 of module M00002.
(5) D-Glyceraldehyde 3-phosphate + Glycerone phosphate <=> D-Fructose 1,6-bisphosphate. D-Fructose 1,6-bisphosphate <=> Glycerone phosphate + D-Glyceraldehyde 3-phosphate (R01068, EC 4.1.2.13). Catalysed by fructose-bisphosphate aldolase, class II: fbaA (GENT5_08400).
(6) D-Fructose 1,6-bisphosphate => D-Fructose 6-phosphate. Reaction R00762. No gene is listed for this step.
(7) D-Fructose 6-phosphate + D-Glyceraldehyde 3-phosphate <=> D-Erythrose 4-phosphate + D-Xylulose 5-phosphate. Reaction R01067 (tktC, tktA), as in step 1 of module M00007.
(8) D-Erythrose 4-phosphate + Glycerone phosphate => Sedoheptulose 1,7-bisphosphate. Sedoheptulose 1,7-bisphosphate <=> Glycerone phosphate + D-Erythrose 4-phosphate (R01829, EC 4.1.2.13). Catalysed by fructose-bisphosphate aldolase, class II: fbaA.
(9) From the product of step 7: D-Erythrose 4-phosphate + D-Fructose 6-phosphate <=> Sedoheptulose 7-phosphate + D-Glyceraldehyde 3-phosphate. Reaction R08575 (tal), as in step 2 of module M00007.
(10) From the product of step 8: Sedoheptulose 1,7-bisphosphate => Sedoheptulose 7-phosphate. Reaction R01845. No gene is listed for this step.
(11) Sedoheptulose 7-phosphate + D-Glyceraldehyde 3-phosphate <=> D-Ribose 5-phosphate + D-Xylulose 5-phosphate. Reaction R01641 (tktC, tktA), as in step 3 of module M00007.
(12) D-Ribose 5-phosphate <=> D-Ribulose 5-phosphate. Reaction R01056 (rpiB), as in step 5 of module M00007.
(13) From the product of step 11: D-Xylulose 5-phosphate <=> D-Ribulose 5-phosphate. Reaction R01529 (rpe), as in step 4 of module M00007.
(14) D-Ribulose 5-phosphate => D-Ribulose 1,5-bisphosphate. Reaction R01523. No gene is listed for this step.

Glycolysis (Embden-Meyerhof pathway), glucose => pyruvate (module M00001, partly present)
(1) alpha-D-Glucose => alpha-D-Glucose 6-phosphate. Reaction R01786 or R02189 or R09085. No gene is listed for this step.
(2) alpha-D-Glucose 6-phosphate <=> D-Fructose 6-phosphate (R13199, EC 5.3.1.9). Catalysed by glucose-6-phosphate isomerase: pgi (GENT5_04460).
(3) D-Fructose 6-phosphate => D-Fructose 1,6-bisphosphate. ATP + D-Fructose 6-phosphate <=> ADP + D-Fructose 1,6-bisphosphate (R00756, EC 2.7.1.11). Catalysed by 6-phosphofructokinase 1: pfkA (GENT5_16900).
(4) D-Fructose 1,6-bisphosphate <=> Glycerone phosphate + D-Glyceraldehyde 3-phosphate. Reaction R01068 (fbaA), as in step 5 of module M00165.
(5) Glycerone phosphate <=> D-Glyceraldehyde 3-phosphate. Reaction R01015 (tpiA), as in step 1 of module M00002.
(6) D-Glyceraldehyde 3-phosphate <=> 3-Phospho-D-glyceroyl phosphate. Reaction R01061 (gapA1, gapA3), as in step 2 of module M00002.
(7) 3-Phospho-D-glyceroyl phosphate <=> 3-Phospho-D-glycerate. Reaction R01512 (pgk), as in step 3 of module M00002.
(8) 3-Phospho-D-glycerate <=> 2-Phospho-D-glycerate. Reaction R01518 (gpmI), as in step 4 of module M00002.
(9) 2-Phospho-D-glycerate <=> Phosphoenolpyruvate. Reaction R00658 (eno), as in step 5 of module M00002.
(10) Phosphoenolpyruvate => Pyruvate. Reaction R00200 (pykA), as in step 6 of module M00002.

Citrate cycle (TCA cycle, Krebs cycle) (module M00009, partly present)
(1) Acetyl-CoA + Oxaloacetate <=> Citrate. Reaction R00351 (gltA), as in step 1 of module M00010.
(2) Citrate => Isocitrate. Reaction R01325 (acnB), as in step 2 of module M00010. Then: Reaction R01900 (acnB), as in step 2 of module M00010. Alternatively: Reaction R01324 (acnB), as in step 2 of module M00010.
(3) Isocitrate => 2-Oxoglutarate. Reaction R01899 (GENT5_18460), as in step 3 of module M00010. Then: Reaction R00268 (GENT5_18460), as in step 3 of module M00010. Alternatively: Reaction R00267 (GENT5_18460), as in step 3 of module M00010.
(4) 2-Oxoglutarate + Enzyme N6-(lipoyl)lysine => [Dihydrolipoyllysine-residue succinyltransferase] S-succinyldihydrolipoyllysine. 2-Oxoglutarate + Thiamin diphosphate <=> 3-Carboxy-1-hydroxypropyl-ThPP + CO2 (R00621, EC 1.2.4.2). Catalysed by 2-oxoglutarate dehydrogenase E1 component: sucA (GENT5_07340). Then: 3-Carboxy-1-hydroxypropyl-ThPP + Enzyme N6-(lipoyl)lysine <=> [Dihydrolipoyllysine-residue succinyltransferase] S-succinyldihydrolipoyllysine + Thiamin diphosphate (R03316, EC 1.2.4.2). Catalysed by 2-oxoglutarate dehydrogenase E1 component: sucA. Alternatively: 2-Oxoglutarate + Enzyme N6-(lipoyl)lysine <=> [Dihydrolipoyllysine-residue succinyltransferase] S-succinyldihydrolipoyllysine + CO2 (R01700, EC 1.2.4.2). Catalysed by 2-oxoglutarate dehydrogenase E1 component: sucA.
(5) [Dihydrolipoyllysine-residue succinyltransferase] S-succinyldihydrolipoyllysine => Succinyl-CoA + Enzyme N6-(dihydrolipoyl)lysine. Succinyl-CoA + Enzyme N6-(dihydrolipoyl)lysine <=> CoA + [Dihydrolipoyllysine-residue succinyltransferase] S-succinyldihydrolipoyllysine (R02570, EC 2.3.1.61). Catalysed by 2-oxoglutarate dehydrogenase E2 component (dihydrolipoamide succinyltransferase): sucB (GENT5_07350), bfmBB (GENT5_12180).
(6) Enzyme N6-(dihydrolipoyl)lysine => Enzyme N6-(lipoyl)lysine. Enzyme N6-(dihydrolipoyl)lysine + NAD+ <=> Enzyme N6-(lipoyl)lysine + NADH + H+ (R07618, EC 1.8.1.4). Catalysed by dihydrolipoyl dehydrogenase: lpdA1, lpdA2.
(7) Succinyl-CoA <=> Succinate. ATP + Succinate + CoA <=> ADP + Orthophosphate + Succinyl-CoA (R00405, EC 6.2.1.5). Catalysed by succinyl-CoA synthetase alpha subunit: sucD (GENT5_15750); succinyl-CoA synthetase beta subunit: sucC (GENT5_18560).
(8) Succinate <=> Fumarate. Quinone + Succinate <=> Hydroquinone + Fumarate (R02164, EC 1.3.5.1). Catalysed by succinate dehydrogenase flavoprotein subunit: sdhA (GENT5_04110); succinate dehydrogenase iron-sulfur subunit: sdhB (GENT5_04100).
(9) Fumarate <=> (S)-Malate. (S)-Malate <=> Fumarate + H2O (R01082, EC 4.2.1.2). Catalysed by fumarate hydratase, class I: GENT5_04890.
(10) (S)-Malate => Oxaloacetate. (S)-Malate + NAD+ <=> Oxaloacetate + NADH + H+ (R00342, EC 1.1.1.37). Catalysed by malate dehydrogenase: mdh (GENT5_19750). Alternatively: (S)-Malate + Quinone <=> Oxaloacetate + Hydroquinone (R00361, EC 1.1.5.4). Catalysed by malate dehydrogenase (quinone): mqo (GENT5_12600).

Semi-phosphorylative Entner-Doudoroff pathway, gluconate => glycerate-3P (module M00308, partly present)
(1) D-Gluconic acid => 2-Dehydro-3-deoxy-D-gluconate. Reaction R01538. No gene is listed for this step.
(2) 2-Dehydro-3-deoxy-D-gluconate => 2-Dehydro-3-deoxy-6-phospho-D-gluconate. ATP + 2-Dehydro-3-deoxy-D-gluconate <=> ADP + 2-Dehydro-3-deoxy-6-phospho-D-gluconate (R01541, EC 2.7.1.45). Catalysed by 2-dehydro-3-deoxygluconokinase: GENT5_03740.
(3) 2-Dehydro-3-deoxy-6-phospho-D-gluconate <=> D-Glyceraldehyde 3-phosphate + Pyruvate (R05605, EC 4.1.2.14). Catalysed by 2-dehydro-3-deoxyphosphogluconate aldolase / (4S)-4-hydroxy-2-oxoglutarate aldolase: GENT5_03730.
(4) D-Glyceraldehyde 3-phosphate <=> 3-Phospho-D-glyceroyl phosphate. Reaction R01061 (gapA1, gapA3), as in step 2 of module M00002.
(5) 3-Phospho-D-glyceroyl phosphate <=> 3-Phospho-D-glycerate. Reaction R01512 (pgk), as in step 3 of module M00002.

Propanoyl-CoA metabolism, propanoyl-CoA => succinyl-CoA (module M00741, partly present)
(1) Propanoyl-CoA => (S)-Methylmalonyl-CoA. Reaction R01859. No gene is listed for this step.
(2) (S)-Methylmalonyl-CoA => (R)-Methylmalonyl-CoA. (R)-Methylmalonyl-CoA <=> (S)-Methylmalonyl-CoA (R02765, EC 5.1.99.1). Catalysed by methylmalonyl-CoA/ethylmalonyl-CoA epimerase: GENT5_04060.
(3) (R)-Methylmalonyl-CoA <=> Succinyl-CoA (R00833, EC 5.4.99.2). Catalysed by methylmalonyl-CoA mutase: mutA (GENT5_00070), mutB (GENT5_00080).

Further reactions
Acetyl-CoA => Malonyl-CoA. ATP + Acetyl-CoA + HCO3- <=> ADP + Orthophosphate + Malonyl-CoA (R00742, EC 6.4.1.2). Catalysed by acetyl-CoA carboxylase, biotin carboxylase subunit: accC (GENT5_03820); acetyl-CoA carboxylase carboxyl transferase subunit alpha: accA (GENT5_18740); acetyl-CoA carboxylase carboxyl transferase subunit beta: accD (GENT5_08390); acetyl-CoA carboxylase biotin carboxyl carrier protein: accB (GENT5_03830).
Crotonoyl-CoA <=> (S)-3-Hydroxybutanoyl-CoA. (S)-3-Hydroxybutanoyl-CoA <=> Crotonoyl-CoA + H2O (R03026, EC 4.2.1.150). Catalysed by short-chain-enoyl-CoA hydratase: crt (GENT5_05060).
(S)-3-Hydroxybutanoyl-CoA <=> Acetoacetyl-CoA. (S)-3-Hydroxybutanoyl-CoA + NAD+ <=> Acetoacetyl-CoA + NADH + H+ (R01975, EC 1.1.1.35). Catalysed by 3-hydroxyacyl-CoA dehydrogenase: GENT5_13170.
Acetoacetyl-CoA <=> Acetyl-CoA. 2 Acetyl-CoA <=> CoA + Acetoacetyl-CoA (R00238, EC 2.3.1.9). Catalysed by acetyl-CoA C-acetyltransferase: GENT5_17450.
(2S)-Ethylmalonyl-CoA <=> (2R)-Ethylmalonyl-CoA (R09979, EC 5.1.99.1). Catalysed by methylmalonyl-CoA/ethylmalonyl-CoA epimerase: GENT5_04060.
Glycine => L-Serine. 5,10-Methylenetetrahydrofolate + Glycine + H2O <=> Tetrahydrofolate + L-Serine (R00945, EC 2.1.2.1). Catalysed by glycine hydroxymethyltransferase: glyA (GENT5_15130).
D-Glucono-1,5-lactone 6-phosphate => 6-Phospho-D-gluconate. D-Glucono-1,5-lactone 6-phosphate + H2O <=> 6-Phospho-D-gluconate (R02035, EC 3.1.1.31). Catalysed by 6-phosphogluconolactonase: GENT5_19050.
Acetate => Acetyl-CoA. ATP + Acetate + CoA <=> AMP + Diphosphate + Acetyl-CoA (R00235, EC 6.2.1.1). Catalysed by acetyl-CoA synthetase: acsA_1 (GENT5_08090), acsA_2 (GENT5_16200).
10-Formyltetrahydrofolate => 5,10-Methenyltetrahydrofolate. 5,10-Methenyltetrahydrofolate + H2O <=> 10-Formyltetrahydrofolate + H+ (R01655, EC 3.5.4.9). Catalysed by methylenetetrahydrofolate dehydrogenase (NADP+) / methenyltetrahydrofolate cyclohydrolase: folD (GENT5_10710).
5,10-Methenyltetrahydrofolate => 5,10-Methylenetetrahydrofolate. 5,10-Methylenetetrahydrofolate + NADP+ <=> 5,10-Methenyltetrahydrofolate + NADPH (R01220, EC 1.5.1.5). Catalysed by methylenetetrahydrofolate dehydrogenase (NADP+) / methenyltetrahydrofolate cyclohydrolase: folD.
5,10-Methylenetetrahydrofolate => 5-Methyltetrahydrofolate. 5-Methyltetrahydrofolate + NAD+ <=> 5,10-Methylenetetrahydrofolate + NADH + H+ (R07168, EC 1.5.1.54). Catalysed by methylenetetrahydrofolate reductase (NADH): GENT5_08760.
Oxaloacetate => Phosphoenolpyruvate. ATP + Oxaloacetate <=> ADP + Phosphoenolpyruvate + CO2 (R00341, EC 4.1.1.49). Catalysed by phosphoenolpyruvate carboxykinase (ATP): pckA (GENT5_16080).
(S)-Malate <=> Pyruvate + CO2. (S)-Malate + NADP+ <=> Pyruvate + CO2 + NADPH + H+ (R00216, EC 1.1.1.40). Catalysed by malate dehydrogenase (oxaloacetate-decarboxylating)(NADP+): maeB (GENT5_02410).
D-Ribose 5-phosphate <=> 5-Phospho-alpha-D-ribose 1-diphosphate. ATP + D-Ribose 5-phosphate <=> AMP + 5-Phospho-alpha-D-ribose 1-diphosphate (R01049, EC 2.7.6.1). Catalysed by ribose-phosphate pyrophosphokinase: prsA (GENT5_07000).
(Z)-But-2-ene-1,2,3-tricarboxylate <=> (2S,3R)-3-Hydroxybutane-1,2,3-tricarboxylate. (2S,3R)-3-Hydroxybutane-1,2,3-tricarboxylate <=> (Z)-But-2-ene-1,2,3-tricarboxylate + H2O (R04425, EC 4.2.1.99). Catalysed by aconitate hydratase 2 / 2-methylisocitrate dehydratase: acnB.
Pyruvate => Acetyl-CoA. Pyruvate + CoA + NAD+ <=> Acetyl-CoA + CO2 + NADH + H+ (R00209, EC 1.2.1.104). Catalysed by pyruvate dehydrogenase E1 component subunit alpha: pdhA (GENT5_09080); pyruvate dehydrogenase E1 component subunit beta: pdhB (GENT5_08520); dihydrolipoyl dehydrogenase: lpdA1, lpdA2; pyruvate dehydrogenase E2 component (dihydrolipoyllysine-residue acetyltransferase): pdhC (GENT5_09070).
Crotonoyl-CoA => Butanoyl-CoA. Butanoyl-CoA + NAD+ <=> Crotonoyl-CoA + NADH + H+ (R01171, EC 1.3.1.44). Catalysed by enoyl-[acyl-carrier protein] reductase / trans-2-enoyl-CoA reductase (NAD+): fabV (GENT5_14980).
(S)-3-Hydroxybutanoyl-CoA <=> Acetoacetyl-CoA. (S)-3-Hydroxybutanoyl-CoA + NADP+ <=> Acetoacetyl-CoA + NADPH + H+ (R01976, EC 1.1.1.157). Catalysed by 3-hydroxybutyryl-CoA dehydrogenase: GENT5_13490.
D-Glyceraldehyde 3-phosphate => 3-Phospho-D-glycerate. D-Glyceraldehyde 3-phosphate + NADP+ + H2O <=> 3-Phospho-D-glycerate + NADPH + H+ (R01058, EC 1.2.1.9). Catalysed by glyceraldehyde-3-phosphate dehydrogenase (NADP+): GENT5_17950.
2-Oxoglutarate => Succinyl-CoA. 2-Oxoglutarate + CoA + NAD+ <=> Succinyl-CoA + CO2 + NADH + H+ (R08549, EC 1.2.1.105). Catalysed by 2-oxoglutarate dehydrogenase E1 component: sucA; dihydrolipoyl dehydrogenase: lpdA1, lpdA2; 2-oxoglutarate dehydrogenase E2 component (dihydrolipoamide succinyltransferase): sucB, bfmBB.
alpha-D-Glucose 6-phosphate <=> beta-D-Fructose 6-phosphate (R02740, EC 5.3.1.9). Catalysed by glucose-6-phosphate isomerase: pgi.
L-Serine => Ammonia + Pyruvate. L-Serine <=> Pyruvate + Ammonia (R00220, EC 4.3.1.19). Catalysed by threonine dehydratase: ilvA (GENT5_00560).

Modules complete in this genome
Serine biosynthesis, glycerate-3P => serine (M00020)
Cysteine biosynthesis, serine => cysteine (M00021)
Citrate cycle, first carbon oxidation, oxaloacetate => 2-oxoglutarate (M00010)
Glycolysis, core module involving three-carbon compounds (M00002)
PRPP biosynthesis, ribose-5P => PRPP (M00005)
Pentose phosphate pathway, non-oxidative phase, fructose-6P => ribose-5P (M00007)
Glycine cleavage system (M00621)
Pyruvate oxidation, pyruvate => acetyl-CoA (M00307)
